model_PKT_iprop (anicetdji/metabolic-modelling): Transport, Inner Membrane (part 2 of 2)
Organism: Escherichia coli str. K-12 substr. MG1655
321 reactions and 247 genes.
The model file names no subsystems; reactions are grouped by the subsystem or pathway that their identifiers have in BiGG, VMH, KEGG or MetaCyc, so a group may be only a fragment of its pathway.

167. inosine transport in via proton symport (periplasm)
   H+ [periplasm] + Inosine [periplasm] => H+ [cytoplasm] + Inosine [cytoplasm]
   Genes: nupG [b2964]

168. isethionate transport via ABC system (periplasm)
   ATP [cytoplasm] + H2O [cytoplasm] + Isethionic acid [periplasm] => ADP [cytoplasm] + H+ [cytoplasm] + Isethionic acid [cytoplasm] + Phosphate [cytoplasm]
   Genes: (tauA [b0365] and tauB [b0366] and tauC [b0367]) or (ssuA [b0936] and ssuB [b0933] and ssuC [b0934])

169. KDO(2)-lipid IV A transport via ABC system (periplasm)
   ATP [cytoplasm] + H2O [cytoplasm] + KDO(2)-lipid IV(A) [cytoplasm] => ADP [cytoplasm] + H+ [cytoplasm] + KDO(2)-lipid IV(A) [periplasm] + Phosphate [cytoplasm]
   Genes: msbA [b0914]

170. L-alanyl-D-glutamate transport in via proton symport (periplasm)
   L-alanine-D-glutamate [periplasm] + H+ [periplasm] => L-alanine-D-glutamate [cytoplasm] + H+ [cytoplasm]
   Genes: dtpA [b1634] or dtpB [b3496] or dtpC [b4130] or dtpD [b0709]

171. L-alanyl-L-glutamate transport in via proton symport (periplasm)
   L-alanine-L-glutamate [periplasm] + H+ [periplasm] => L-alanine-L-glutamate [cytoplasm] + H+ [cytoplasm]
   Genes: dtpA [b1634] or dtpB [b3496] or dtpC [b4130] or dtpD [b0709]

172. L-leucine transport via ABC system (periplasm)
   ATP [cytoplasm] + H2O [cytoplasm] + L-Leucine [periplasm] => ADP [cytoplasm] + H+ [cytoplasm] + L-Leucine [cytoplasm] + Phosphate [cytoplasm]
   Genes: (livF [b3454] and livG [b3455] and livH [b3457] and livJ [b3460] and livM [b3456]) or (livF [b3454] and livG [b3455] and livH [b3457] and livK [b3458] and livM [b3456])

173. L-leucine reversible transport via proton symport (periplasm)
   H+ [periplasm] + L-Leucine [periplasm] <=> H+ [cytoplasm] + L-Leucine [cytoplasm]
   Genes: brnQ [b0401]

174. Lipoate transport via proton symport (periplasm)
   H+ [periplasm] + Lipoate [periplasm] => H+ [cytoplasm] + Lipoate [cytoplasm]

175. L-Lyxose transport via proton symport (periplasm)
   H+ [periplasm] + L-Lyxose [periplasm] => H+ [cytoplasm] + L-Lyxose [cytoplasm]
   Genes: rhaT [b3907]

176. D-Malate transport via proton symport (2 H) (periplasm)
   2 H+ [periplasm] + D-Malate [periplasm] => 2 H+ [cytoplasm] + D-Malate [cytoplasm]
   Genes: dctA [b3528]

177. maltohexaose transport via ABC system (periplasm)
   ATP [cytoplasm] + H2O [cytoplasm] + Maltohexaose [periplasm] => ADP [cytoplasm] + H+ [cytoplasm] + Maltohexaose [cytoplasm] + Phosphate [cytoplasm]
   Genes: malE [b4034] and malF [b4033] and malG [b4032] and malK [b4035]

178. maltopentaose transport via ABC system (periplasm)
   ATP [cytoplasm] + H2O [cytoplasm] + Maltopentaose [periplasm] => ADP [cytoplasm] + H+ [cytoplasm] + Maltopentaose [cytoplasm] + Phosphate [cytoplasm]
   Genes: malE [b4034] and malF [b4033] and malG [b4032] and malK [b4035]

179. Maltotriose transport via ABC system (periplasm), EC 3.6.3
   ATP [cytoplasm] + H2O [cytoplasm] + Maltotriose [periplasm] => ADP [cytoplasm] + H+ [cytoplasm] + Maltotriose [cytoplasm] + Phosphate [cytoplasm]
   Genes: malE [b4034] and malF [b4033] and malG [b4032] and malK [b4035]

180. maltotetraose transport via ABC system (periplasm), EC 3.6.3
   ATP [cytoplasm] + H2O [cytoplasm] + Maltotetraose [periplasm] => ADP [cytoplasm] + H+ [cytoplasm] + Maltotetraose [cytoplasm] + Phosphate [cytoplasm]
   Genes: malE [b4034] and malF [b4033] and malG [b4032] and malK [b4035]

181. maltose transport via ABC system (periplasm), EC 3.6.3.19
   ATP [cytoplasm] + H2O [cytoplasm] + Maltose [periplasm] => ADP [cytoplasm] + H+ [cytoplasm] + Maltose [cytoplasm] + Phosphate [cytoplasm]
   Genes: malE [b4034] and malF [b4033] and malG [b4032] and malK [b4035]

182. maltose transport via PEP:Pyr PTS (periplasm)
   Maltose [periplasm] + Phosphoenolpyruvate [cytoplasm] => Maltose 6'-phosphate [cytoplasm] + Pyruvate [cytoplasm]
   Genes: crr [b2417] and malX [b1621] and ptsH [b2415] and ptsI [b2416] Closed in the default model.

183. Mannose-6-phosphate transport via phosphate antiport (periplasm)
   D-Mannose 6-phosphate [periplasm] + 2 Phosphate [cytoplasm] => D-Mannose 6-phosphate [cytoplasm] + 2 Phosphate [periplasm]
   Genes: uhpT [b3666]

184. 2-O-alpha-mannosyl-D-glycerate transport via PEP:Pyr PTS (periplasm)
   2(alpha-D-Mannosyl)-D-glycerate [periplasm] + Phosphoenolpyruvate [cytoplasm] => 2(alpha-D-Mannosyl-6-phosphate)-D-glycerate [cytoplasm] + Pyruvate [cytoplasm]
   Genes: mngA [b0731] and ptsH [b2415] and ptsI [b2416] Closed in the default model.

185. D-mannose transport via PEP:Pyr PTS (periplasm)
   D-Mannose [periplasm] + Phosphoenolpyruvate [cytoplasm] => D-Mannose 6-phosphate [cytoplasm] + Pyruvate [cytoplasm]
   Genes: manX [b1817] and manY [b1818] and manZ [b1819] and ptsH [b2415] and ptsI [b2416] Closed in the default model.

186. Methanol reversible transport via diffusion (periplasm)
   Methanol [periplasm] <=> Methanol [cytoplasm]
   Genes: none (spontaneous)

187. D-methionine transport via ABC system (periplasm)
   ATP [cytoplasm] + H2O [cytoplasm] + D-Methionine [periplasm] => ADP [cytoplasm] + H+ [cytoplasm] + D-Methionine [cytoplasm] + Phosphate [cytoplasm]
   Genes: metI [b0198] and metN [b0199] and metQ [b0197]

188. L-methionine S-oxide transport via ABC system (periplasm)
   ATP [cytoplasm] + H2O [cytoplasm] + L-Methionine Sulfoxide [periplasm] => ADP [cytoplasm] + H+ [cytoplasm] + L-Methionine Sulfoxide [cytoplasm] + Phosphate [cytoplasm]

189. L-methionine R-oxide transport via ABC system (periplasm)
   ATP [cytoplasm] + H2O [cytoplasm] + L-methionine-R-sulfoxide [periplasm] => ADP [cytoplasm] + H+ [cytoplasm] + L-methionine-R-sulfoxide [cytoplasm] + Phosphate [cytoplasm]

190. L-methionine transport via ABC system (periplasm)
   ATP [cytoplasm] + H2O [cytoplasm] + L-Methionine [periplasm] => ADP [cytoplasm] + H+ [cytoplasm] + L-Methionine [cytoplasm] + Phosphate [cytoplasm]
   Genes: metI [b0198] and metN [b0199] and metQ [b0197]

191. S-methylmethionine permease (periplasm)
   H+ [periplasm] + S-Methyl-L-methionine [periplasm] => H+ [cytoplasm] + S-Methyl-L-methionine [cytoplasm]
   Genes: mmuP [b0260]

192. mannitol transport via PEP:Pyr PTS (periplasm)
   D-Mannitol [periplasm] + Phosphoenolpyruvate [cytoplasm] => D-Mannitol 1-phosphate [cytoplasm] + Pyruvate [cytoplasm]
   Genes: mtlA [b3599] and ptsH [b2415] and ptsI [b2416] Closed in the default model.

193. manganese (Mn+2) transport in via proton symport (periplasm)
   H+ [periplasm] + Mn2+ [periplasm] => H+ [cytoplasm] + Mn2+ [cytoplasm]
   Genes: mntH [b2392]

194. methanesulfonate transport via ABC system (periplasm)
   ATP [cytoplasm] + H2O [cytoplasm] + methanesulfonate [periplasm] => ADP [cytoplasm] + H+ [cytoplasm] + methanesulfonate [cytoplasm] + Phosphate [cytoplasm]
   Genes: ssuA [b0936] and ssuB [b0933] and ssuC [b0934]

195. Nicotinic acid uptake (periplasm)
   Nicotinate [periplasm] => Nicotinate [cytoplasm]

196. NMN permease (periplasm)
   NMN [periplasm] => NMN [cytoplasm]
   Genes: pnuC [b0751]

197. NMN transport via NMN glycohydrolase (periplasm), EC 3.2.2.14
   H2O [cytoplasm] + NMN [periplasm] => H+ [cytoplasm] + Nicotinamide [cytoplasm] + alpha-D-Ribose 5-phosphate [cytoplasm]

198. Orotate transport via proton symport (2 H) (periplasm)
   2 H+ [periplasm] + Orotate [periplasm] => 2 H+ [cytoplasm] + Orotate [cytoplasm]
   Genes: dctA [b3528]

199. phosphatidate transport via ABC system (n-C12:0, periplasm)
   ATP [cytoplasm] + H2O [cytoplasm] + 1,2-didodecanoyl-sn-glycerol 3-phosphate [cytoplasm] => ADP [cytoplasm] + H+ [cytoplasm] + 1,2-didodecanoyl-sn-glycerol 3-phosphate [periplasm] + Phosphate [cytoplasm]
   Genes: msbA [b0914]

200. phosphatidate transport via ABC system (n-C14:0, periplasm)
   ATP [cytoplasm] + H2O [cytoplasm] + 1,2-ditetradecanoyl-sn-glycerol 3-phosphate [cytoplasm] => ADP [cytoplasm] + H+ [cytoplasm] + 1,2-ditetradecanoyl-sn-glycerol 3-phosphate [periplasm] + Phosphate [cytoplasm]
   Genes: msbA [b0914]

201. phosphatidate transport via ABC system (n-C14:1, periplasm)
   ATP [cytoplasm] + H2O [cytoplasm] + 1,2-ditetradec-7-enoyl-sn-glycerol 3-phosphate [cytoplasm] => ADP [cytoplasm] + H+ [cytoplasm] + 1,2-ditetradec-7-enoyl-sn-glycerol 3-phosphate [periplasm] + Phosphate [cytoplasm]
   Genes: msbA [b0914]

202. phosphatidate transport via ABC system (n-C16:0, periplasm)
   ATP [cytoplasm] + H2O [cytoplasm] + 1,2-dihexadecanoyl-sn-glycerol 3-phosphate [cytoplasm] => ADP [cytoplasm] + H+ [cytoplasm] + 1,2-dihexadecanoyl-sn-glycerol 3-phosphate [periplasm] + Phosphate [cytoplasm]
   Genes: msbA [b0914]

203. phosphatidate transport via ABC system (n-C16:1, periplasm)
   ATP [cytoplasm] + H2O [cytoplasm] + 1,2-dihexadec-9-enoyl-sn-glycerol 3-phosphate [cytoplasm] => ADP [cytoplasm] + H+ [cytoplasm] + 1,2-dihexadec-9-enoyl-sn-glycerol 3-phosphate [periplasm] + Phosphate [cytoplasm]
   Genes: msbA [b0914]

204. phosphatidate transport via ABC system (n-C18:0, periplasm)
   ATP [cytoplasm] + H2O [cytoplasm] + 1,2-dioctadecanoyl-sn-glycerol 3-phosphate [cytoplasm] => ADP [cytoplasm] + H+ [cytoplasm] + 1,2-dioctadecanoyl-sn-glycerol 3-phosphate [periplasm] + Phosphate [cytoplasm]
   Genes: msbA [b0914]

205. phosphatidate transport via ABC system (n-C18:1, periplasm)
   ATP [cytoplasm] + H2O [cytoplasm] + 1,2-dioctadec-11-enoyl-sn-glycerol 3-phosphate [cytoplasm] => ADP [cytoplasm] + H+ [cytoplasm] + 1,2-dioctadec-11-enoyl-sn-glycerol 3-phosphate [periplasm] + Phosphate [cytoplasm]
   Genes: msbA [b0914]

206. phenylacetaldehyde reversible transport via proton symport (periplasm)
   H+ [periplasm] + Phenylacetaldehyde [periplasm] <=> H+ [cytoplasm] + Phenylacetaldehyde [cytoplasm]

207. phosphatidylethanolamine transport via ABC system (n-C12:0, periplasm)
   ATP [cytoplasm] + H2O [cytoplasm] + phosphatidylethanolamine (didodecanoyl, n-C12:0) [cytoplasm] => ADP [cytoplasm] + H+ [cytoplasm] + phosphatidylethanolamine (didodecanoyl, n-C12:0) [periplasm] + Phosphate [cytoplasm]
   Genes: msbA [b0914]

208. phosphatidylethanolamine transport via ABC system (n-C14:0, periplasm)
   ATP [cytoplasm] + H2O [cytoplasm] + phosphatidylethanolamine (ditetradecanoyl, n-C14:0) [cytoplasm] => ADP [cytoplasm] + H+ [cytoplasm] + phosphatidylethanolamine (ditetradecanoyl, n-C14:0) [periplasm] + Phosphate [cytoplasm]
   Genes: msbA [b0914]

209. phosphatidylethanolamine transport via ABC system (n-C14:1, periplasm)
   ATP [cytoplasm] + H2O [cytoplasm] + phosphatidylethanolamine (ditetradec-7-enoyl, n-C14:1) [cytoplasm] => ADP [cytoplasm] + H+ [cytoplasm] + phosphatidylethanolamine (ditetradec-7-enoyl, n-C14:1) [periplasm] + Phosphate [cytoplasm]
   Genes: msbA [b0914]

210. phosphatidylethanolamine transport via ABC system (n-C16:0, periplasm)
   ATP [cytoplasm] + H2O [cytoplasm] + phosphatidylethanolamine (dihexadecanoyl, n-C16:0) [cytoplasm] => ADP [cytoplasm] + H+ [cytoplasm] + phosphatidylethanolamine (dihexadecanoyl, n-C16:0) [periplasm] + Phosphate [cytoplasm]
   Genes: msbA [b0914]

211. phosphatidylethanolamine transport via ABC system (n-C16:1, periplasm)
   ATP [cytoplasm] + H2O [cytoplasm] + phosphatidylethanolamine (dihexadec-9enoyl, n-C16:1) [cytoplasm] => ADP [cytoplasm] + H+ [cytoplasm] + phosphatidylethanolamine (dihexadec-9enoyl, n-C16:1) [periplasm] + Phosphate [cytoplasm]
   Genes: msbA [b0914]

212. phosphatidylethanolamine transport via ABC system (n-C18:0, periplasm)
   ATP [cytoplasm] + H2O [cytoplasm] + phosphatidylethanolamine (dioctadecanoyl, n-C18:0) [cytoplasm] => ADP [cytoplasm] + H+ [cytoplasm] + phosphatidylethanolamine (dioctadecanoyl, n-C18:0) [periplasm] + Phosphate [cytoplasm]
   Genes: msbA [b0914]

213. phosphatidylethanolamine transport via ABC system (n-C18:1, periplasm)
   ATP [cytoplasm] + H2O [cytoplasm] + phosphatidylethanolamine (dioctadec-11-enoyl, n-C18:1) [cytoplasm] => ADP [cytoplasm] + H+ [cytoplasm] + phosphatidylethanolamine (dioctadec-11-enoyl, n-C18:1) [periplasm] + Phosphate [cytoplasm]
   Genes: msbA [b0914]

214. phosphatidylglycerol transport via ABC system (n-C12:0, periplasm)
   ATP [cytoplasm] + H2O [cytoplasm] + Phosphatidylglycerol (didodecanoyl, n-C12:0) [cytoplasm] => ADP [cytoplasm] + H+ [cytoplasm] + Phosphatidylglycerol (didodecanoyl, n-C12:0) [periplasm] + Phosphate [cytoplasm]
   Genes: msbA [b0914]

215. phosphatidylglycerol transport via ABC system (n-C14:0, periplasm)
   ATP [cytoplasm] + H2O [cytoplasm] + Phosphatidylglycerol (ditetradecanoyl, n-C14:0) [cytoplasm] => ADP [cytoplasm] + H+ [cytoplasm] + Phosphatidylglycerol (ditetradecanoyl, n-C14:0) [periplasm] + Phosphate [cytoplasm]
   Genes: msbA [b0914]

216. phosphatidylglycerol transport via ABC system (n-C14:1, periplasm)
   ATP [cytoplasm] + H2O [cytoplasm] + Phosphatidylglycerol (ditetradec-7-enoyl, n-C14:1) [cytoplasm] => ADP [cytoplasm] + H+ [cytoplasm] + Phosphatidylglycerol (ditetradec-7-enoyl, n-C14:1) [periplasm] + Phosphate [cytoplasm]
   Genes: msbA [b0914]

217. phosphatidylglycerol transport via ABC system (n-C16:0, periplasm)
   ATP [cytoplasm] + H2O [cytoplasm] + Phosphatidylglycerol (dihexadecanoyl, n-C16:0) [cytoplasm] => ADP [cytoplasm] + H+ [cytoplasm] + Phosphatidylglycerol (dihexadecanoyl, n-C16:0) [periplasm] + Phosphate [cytoplasm]
   Genes: msbA [b0914]

218. phosphatidylglycerol transport via ABC system (n-C16:1, periplasm)
   ATP [cytoplasm] + H2O [cytoplasm] + Phosphatidylglycerol (dihexadec-9-enoyl, n-C16:1) [cytoplasm] => ADP [cytoplasm] + H+ [cytoplasm] + Phosphatidylglycerol (dihexadec-9-enoyl, n-C16:1) [periplasm] + Phosphate [cytoplasm]
   Genes: msbA [b0914]

219. phosphatidylglycerol transport via ABC system (n-C18:0, periplasm)
   ATP [cytoplasm] + H2O [cytoplasm] + Phosphatidylglycerol (dioctadecanoyl, n-C18:0) [cytoplasm] => ADP [cytoplasm] + H+ [cytoplasm] + Phosphatidylglycerol (dioctadecanoyl, n-C18:0) [periplasm] + Phosphate [cytoplasm]
   Genes: msbA [b0914]

220. phosphatidylglycerol transport via ABC system (n-C18:1, periplasm)
   ATP [cytoplasm] + H2O [cytoplasm] + Phosphatidylglycerol (dioctadec-11-enoyl, n-C18:1) [cytoplasm] => ADP [cytoplasm] + H+ [cytoplasm] + Phosphatidylglycerol (dioctadec-11-enoyl, n-C18:1) [periplasm] + Phosphate [cytoplasm]
   Genes: msbA [b0914]

221. phosphatidylglycerophosphate transport via ABC system (n-C12:0, periplasm)
   ATP [cytoplasm] + H2O [cytoplasm] + Phosphatidylglycerophosphate (didodecanoyl, n-C12:0) [cytoplasm] => ADP [cytoplasm] + H+ [cytoplasm] + Phosphatidylglycerophosphate (didodecanoyl, n-C12:0) [periplasm] + Phosphate [cytoplasm]
   Genes: msbA [b0914]

222. phosphatidylglycerophosphate transport via ABC system (n-C14:0, periplasm)
   ATP [cytoplasm] + H2O [cytoplasm] + Phosphatidylglycerophosphate (ditetradecanoyl, n-C14:0) [cytoplasm] => ADP [cytoplasm] + H+ [cytoplasm] + Phosphatidylglycerophosphate (ditetradecanoyl, n-C14:0) [periplasm] + Phosphate [cytoplasm]
   Genes: msbA [b0914]

223. phosphatidylglycerophosphate transport via ABC system (n-C14:1, periplasm)
   ATP [cytoplasm] + H2O [cytoplasm] + Phosphatidylglycerophosphate (ditetradec-7-enoyl, n-C14:1) [cytoplasm] => ADP [cytoplasm] + H+ [cytoplasm] + Phosphatidylglycerophosphate (ditetradec-7-enoyl, n-C14:1) [periplasm] + Phosphate [cytoplasm]
   Genes: msbA [b0914]

224. phosphatidylglycerophosphate transport via ABC system (n-C16:0, periplasm)
   ATP [cytoplasm] + H2O [cytoplasm] + Phosphatidylglycerophosphate (dihexadecanoyl, n-C16:0) [cytoplasm] => ADP [cytoplasm] + H+ [cytoplasm] + Phosphatidylglycerophosphate (dihexadecanoyl, n-C16:0) [periplasm] + Phosphate [cytoplasm]
   Genes: msbA [b0914]

225. phosphatidylglycerophosphate transport via ABC system (n-C16:1, periplasm)
   ATP [cytoplasm] + H2O [cytoplasm] + Phosphatidylglycerophosphate (dihexadec-9-enoyl, n-C16:1) [cytoplasm] => ADP [cytoplasm] + H+ [cytoplasm] + Phosphatidylglycerophosphate (dihexadec-9-enoyl, n-C16:1) [periplasm] + Phosphate [cytoplasm]
   Genes: msbA [b0914]

226. phosphatidylglycerophosphate transport via ABC system (n-C18:0, periplasm)
   ATP [cytoplasm] + H2O [cytoplasm] + Phosphatidylglycerophosphate (dioctadecanoyl, n-C18:0) [cytoplasm] => ADP [cytoplasm] + H+ [cytoplasm] + Phosphatidylglycerophosphate (dioctadecanoyl, n-C18:0) [periplasm] + Phosphate [cytoplasm]
   Genes: msbA [b0914]

227. phosphatidylglycerophosphate transport via ABC system (n-C18:1, periplasm)
   ATP [cytoplasm] + H2O [cytoplasm] + Phosphatidylglycerophosphate (dioctadec-11-enoyl, n-C18:1) [cytoplasm] => ADP [cytoplasm] + H+ [cytoplasm] + Phosphatidylglycerophosphate (dioctadec-11-enoyl, n-C18:1) [periplasm] + Phosphate [cytoplasm]
   Genes: msbA [b0914]

228. protoheme transport via ABC system (periplasm), EC 3.6.3.41
   ATP [cytoplasm] + H2O [cytoplasm] + Protoheme [cytoplasm] => ADP [cytoplasm] + H+ [cytoplasm] + Protoheme [periplasm] + Phosphate [cytoplasm]
   Genes: ccmA [b2201] and ccmB [b2200] and ccmC [b2199] and ccmD [b2198] and ccmE [b2197]

229. L-phenylalanine reversible transport via proton symport (periplasm)
   H+ [periplasm] + L-Phenylalanine [periplasm] <=> H+ [cytoplasm] + L-Phenylalanine [cytoplasm]
   Genes: yddG [b1473] or aroP [b0112] or pheP [b0576]

230. Pantothenate sodium symporter (periplasm)
   Sodium [periplasm] + (R)-Pantothenate [periplasm] => Sodium [cytoplasm] + (R)-Pantothenate [cytoplasm]
   Genes: panF [b3258]

231. propanal transport via channel (periplasm)
   Propanal [cytoplasm] <=> Propanal [periplasm]

232. Na+/Propionate symporter (periplasm)
   Sodium [periplasm] + Propionate (n-C3:0) [periplasm] => Sodium [cytoplasm] + Propionate (n-C3:0) [cytoplasm]
   Genes: putP [b1015]

233. 3-phenylpropionate transport via proton symport, reversible (periplasm)
   H+ [periplasm] + Phenylpropanoate [periplasm] <=> H+ [cytoplasm] + Phenylpropanoate [cytoplasm]
   Genes: hcaT [b2536]

234. L-Prolinylglycine (Pro-Gly) transport via ABC system (periplasm)
   ATP [cytoplasm] + H2O [cytoplasm] + L-Prolinylglycine [periplasm] => ADP [cytoplasm] + H+ [cytoplasm] + Phosphate [cytoplasm] + L-Prolinylglycine [cytoplasm]
   Genes: dppA [b3544] and dppB [b3543] and dppC [b3542] and dppD [b3541] and dppF [b3540]

235. L-proline transport via ABC system (periplasm)
   ATP [cytoplasm] + H2O [cytoplasm] + L-Proline [periplasm] => ADP [cytoplasm] + H+ [cytoplasm] + Phosphate [cytoplasm] + L-Proline [cytoplasm]
   Genes: proV [b2677] and proW [b2678] and proX [b2679]

236. L-proline reversible transport via proton symport (periplasm)
   H+ [periplasm] + L-Proline [periplasm] <=> H+ [cytoplasm] + L-Proline [cytoplasm]
   Genes: proP [b4111]

237. Na+/Proline-L symporter (periplasm)
   Sodium [periplasm] + L-Proline [periplasm] => Sodium [cytoplasm] + L-Proline [cytoplasm]
   Genes: putP [b1015]

238. psicoselysine transport via proton symport (periplasm)
   H+ [periplasm] + psicoselysine [periplasm] => H+ [cytoplasm] + psicoselysine [cytoplasm]
   Genes: frlA [b3370]

239. putrescine transport via ABC system (periplasm), EC 3.6.3.31
   ATP [cytoplasm] + H2O [cytoplasm] + Putrescine [periplasm] => ADP [cytoplasm] + H+ [cytoplasm] + Phosphate [cytoplasm] + Putrescine [cytoplasm]
   Genes: (potF [b0854] and potG [b0855] and potH [b0856] and potI [b0857]) or (potA [b1126] and potB [b1125] and potC [b1124] and potD [b1123]) or (ydcS [b1440] and ydcT [b1441] and ydcU [b1442] and ydcV [b1443])

240. putrescine/ornithine antiporter (periplasm)
   Ornithine [cytoplasm] + Putrescine [periplasm] <=> Ornithine [periplasm] + Putrescine [cytoplasm]
   Genes: potE [b0692]

241. arginine/ornithine antiporter (periplasm)
   L-Arginine [periplasm] + Ornithine [cytoplasm] <=> L-Arginine [cytoplasm] + Ornithine [periplasm]
   Genes: ydgI [b1605]

242. Arginine/agmatine antiport (periplasm)
   Agmatine [cytoplasm] + L-Arginine [periplasm] <=> Agmatine [periplasm] + L-Arginine [cytoplasm]
   Genes: adiC [b4115]

243. L-arginine transport out via proton antiport (cytoplasm to periplasm)
   L-Arginine [cytoplasm] + H+ [periplasm] => L-Arginine [periplasm] + H+ [cytoplasm]
   Genes: argO [b2923]

244. L-arginine transport via ABC system (periplasm), EC 3.6.3.21
   L-Arginine [periplasm] + ATP [cytoplasm] + H2O [cytoplasm] => ADP [cytoplasm] + L-Arginine [cytoplasm] + H+ [cytoplasm] + Phosphate [cytoplasm]
   Genes: (argT [b2310] and hisM [b2307] and hisP [b2306] and hisQ [b2308]) or (artI [b0863] and artJ [b0860] and artM [b0861] and artP [b0864] and artQ [b0862])

245. ornithine transport via ABC system (periplasm), EC 3.6.3.21
   ATP [cytoplasm] + H2O [cytoplasm] + Ornithine [periplasm] => ADP [cytoplasm] + H+ [cytoplasm] + Ornithine [cytoplasm] + Phosphate [cytoplasm]
   Genes: argT [b2310] and hisM [b2307] and hisP [b2306] and hisQ [b2308]

246. putrescine transport in via proton symport
   H+ [periplasm] + Putrescine [periplasm] => H+ [cytoplasm] + Putrescine [cytoplasm]
   Genes: puuP [b1296] or potE [b0692]

247. pyridoxamine import
   Pyridoxamine [periplasm] => Pyridoxamine [cytoplasm]

248. pyridoxine import
   Pyridoxine [periplasm] => Pyridoxine [cytoplasm]

249. pyridoxal import
   Pyridoxal [periplasm] => Pyridoxal [cytoplasm]

250. Quinate transport (periplasm)
   Quinate [periplasm] <=> Quinate [cytoplasm]

251. D-ribose transport via ABC system (periplasm), EC 3.6.3.17
   ATP [cytoplasm] + H2O [cytoplasm] + D-Ribose [periplasm] => ADP [cytoplasm] + H+ [cytoplasm] + Phosphate [cytoplasm] + D-Ribose [cytoplasm]
   Genes: (yjfF [b4231] and ytfQ [b4227] and ytfR [b4485] and ytfT [b4230]) or (rbsA [b3749] and rbsB [b3751] and rbsC [b3750] and rbsD [b3748]) or (alsA [b4087] and alsB [b4088] and alsC [b4086])

252. L-rhamnose transport via proton symport (periplasm)
   H+ [periplasm] + L-Rhamnose [periplasm] => H+ [cytoplasm] + L-Rhamnose [cytoplasm]
   Genes: rhaT [b3907]

253. D-sorbitol transport via PEP:Pyr PTS (periplasm)
   Phosphoenolpyruvate [cytoplasm] + D-Sorbitol [periplasm] => Pyruvate [cytoplasm] + D-Sorbitol 6-phosphate [cytoplasm]
   Genes: ptsH [b2415] and ptsI [b2416] and srlA [b2702] and srlB [b2704] and srlE [b2703] Closed in the default model.

254. L-serine reversible transport via proton symport (periplasm)
   H+ [periplasm] + L-Serine [periplasm] <=> H+ [cytoplasm] + L-Serine [cytoplasm]
   Genes: sdaC [b2796] or tdcC [b3116]

255. L-serine via sodium symport (periplasm)
   Sodium [periplasm] + L-Serine [periplasm] => Sodium [cytoplasm] + L-Serine [cytoplasm]
   Genes: sstT [b3089]

256. shikimate transport in via proton symport (periplasm)
   H+ [periplasm] + Shikimate [periplasm] => H+ [cytoplasm] + Shikimate [cytoplasm]
   Genes: shiA [b1981]

257. sucrose transport via PEP:Pyr  (periplasm)
   Phosphoenolpyruvate [cytoplasm] + Sucrose [periplasm] => Pyruvate [cytoplasm] + Sucrose 6-phosphate [cytoplasm]
   Genes: crr [b2417] and murP [b2429] and ptsH [b2415] and ptsI [b2416] Closed in the default model.

258. sulfoacetate transport via ABC system (periplasm)
   ATP [cytoplasm] + H2O [cytoplasm] + sulfoacetate [periplasm] => ADP [cytoplasm] + H+ [cytoplasm] + Phosphate [cytoplasm] + sulfoacetate [cytoplasm]
   Genes: ssuA [b0936] and ssuB [b0933] and ssuC [b0934]

259. D-tartrate transport via proton symport (3 H) (periplasm)
   3 H+ [periplasm] + D-tartrate [periplasm] => 3 H+ [cytoplasm] + D-tartrate [cytoplasm]
   Genes: dcuB [b4123]

260. taurine transport via ABC system (periplasm), EC 3.6.3.36
   ATP [cytoplasm] + H2O [cytoplasm] + Taurine [periplasm] => ADP [cytoplasm] + H+ [cytoplasm] + Phosphate [cytoplasm] + Taurine [cytoplasm]
   Genes: tauA [b0365] and tauB [b0366] and tauC [b0367]

261. thiol:disulfide reductase (DsbC)
   protein disulfide isomerase II (oxidized) [periplasm] + fused thiol:disulfide interchange protein (reduced) [cytoplasm] => protein disulfide isomerase II (reduced) [periplasm] + fused thiol:disulfide interchange protein (oxidized) [cytoplasm]
   Genes: dsbC [b2893] and dsbD [b4136]

262. thiol:disulfide reductase (DsbG)
   fused thiol:disulfide interchange protein (reduced) [cytoplasm] + periplasmic disulfide isomerase/thiol-disulphide oxidase (oxidized) [periplasm] => fused thiol:disulfide interchange protein (oxidized) [cytoplasm] + periplasmic disulfide isomerase/thiol-disulphide oxidase (reduced) [periplasm]
   Genes: dsbD [b4136] and dsbG [b0604]

263. thymidine transport in via proton symport (periplasm)
   H+ [periplasm] + Thymidine [periplasm] => H+ [cytoplasm] + Thymidine [cytoplasm]
   Genes: nupC [b2393] or nupG [b2964]

264. thiamine transport via ABC system (periplasm)
   ATP [cytoplasm] + H2O [cytoplasm] + Thiamin [periplasm] => ADP [cytoplasm] + H+ [cytoplasm] + Phosphate [cytoplasm] + Thiamin [cytoplasm]
   Genes: thiB [b0068] and thiP [b0067] and thiQ [b0066]

265. thymine transport out via proton antiport (periplasm)
   H+ [periplasm] + Thymine [cytoplasm] => H+ [cytoplasm] + Thymine [periplasm]

266. trehalose transport via PEP:Pyr PTS (periplasm), EC 2.7.1.69
   Phosphoenolpyruvate [cytoplasm] + Trehalose [periplasm] => Pyruvate [cytoplasm] + alpha,alpha'-Trehalose 6-phosphate [cytoplasm]
   Genes: crr [b2417] and ptsH [b2415] and ptsI [b2416] and treB [b4240] Closed in the default model.

267. L-tryptophan reversible transport via proton symport (periplasm)
   H+ [periplasm] + L-Tryptophan [periplasm] <=> H+ [cytoplasm] + L-Tryptophan [cytoplasm]
   Genes: mtr [b3161] or tnaB [b3709] or yddG [b1473] or aroP [b0112]

268. L-tyrosine reversible transport via proton symport (periplasm)
   H+ [periplasm] + L-Tyrosine [periplasm] <=> H+ [cytoplasm] + L-Tyrosine [cytoplasm]
   Genes: yddG [b1473] or tyrP [b1907] or aroP [b0112] or pheP [b0576]

269. uracil transport in via proton symport (periplasm)
   H+ [periplasm] + Uracil [periplasm] => H+ [cytoplasm] + Uracil [cytoplasm]
   Genes: uraA [b2497]

270. Urea transport via facilitate diffusion (periplasm)
   Urea [periplasm] <=> Urea [cytoplasm]
   Genes: glpF [b3927]

271. uridine transport in via proton symport (periplasm)
   H+ [periplasm] + Uridine [periplasm] => H+ [cytoplasm] + Uridine [cytoplasm]
   Genes: nupC [b2393] or nupG [b2964]

272. L-valine transport via ABC system (periplasm)
   ATP [cytoplasm] + H2O [cytoplasm] + L-Valine [periplasm] => ADP [cytoplasm] + H+ [cytoplasm] + Phosphate [cytoplasm] + L-Valine [cytoplasm]
   Genes: livF [b3454] and livG [b3455] and livH [b3457] and livJ [b3460] and livM [b3456]

273. L-valine reversible transport via proton symport (periplasm)
   H+ [periplasm] + L-Valine [periplasm] <=> H+ [cytoplasm] + L-Valine [cytoplasm]
   Genes: brnQ [b0401] or (ygaH [b2683] and ygaZ [b2682])

274. xanthine transport in via proton symport (periplasm)
   H+ [periplasm] + Xanthine [periplasm] => H+ [cytoplasm] + Xanthine [cytoplasm]
   Genes: xanP [b3654] or xanQ [b2882]

275. xanthine reversible transport (periplasm)
   Xanthine [periplasm] <=> Xanthine [cytoplasm]

276. Xanthosine transport via proton symport (periplasm)
   H+ [periplasm] + Xanthosine [periplasm] <=> H+ [cytoplasm] + Xanthosine [cytoplasm]
   Genes: xapB [b2406]

277. L-xylulose transport in via proton symport (periplasm)
   H+ [periplasm] + L-Xylulose [periplasm] => H+ [cytoplasm] + L-Xylulose [cytoplasm]
   Genes: yiaM [b3577] and yiaN [b3578] and yiaO [b3579]

278. D-xylose transport via ABC system (periplasm)
   ATP [cytoplasm] + H2O [cytoplasm] + D-Xylose [periplasm] => ADP [cytoplasm] + H+ [cytoplasm] + Phosphate [cytoplasm] + D-Xylose [cytoplasm]
   Genes: xylF [b3566] and xylG [b3567] and xylH [b3568]

279. D-xylose transport in via proton symport (periplasm)
   H+ [periplasm] + D-Xylose [periplasm] => H+ [cytoplasm] + D-Xylose [cytoplasm]
   Genes: xylE [b4031]

280. L-arabinose transport via ABC system (periplasm), EC 3.6.3.17
   L-Arabinose [periplasm] + ATP [cytoplasm] + H2O [cytoplasm] => ADP [cytoplasm] + L-Arabinose [cytoplasm] + H+ [cytoplasm] + Phosphate [cytoplasm]
   Genes: araF [b1901] and araG [b1900] and araH [b4460]

281. L-arabinose transport via proton symport (periplasm)
   L-Arabinose [periplasm] + H+ [periplasm] <=> L-Arabinose [cytoplasm] + H+ [cytoplasm]
   Genes: araE [b2841]

282. L-arabinose transport via proton antiport (periplasm)
   L-Arabinose [cytoplasm] + H+ [periplasm] => L-Arabinose [periplasm] + H+ [cytoplasm]
   Genes: ydeA [b1528]

283. Lysine/Cadaverine antiporter (periplasm)
   1,5-Diaminopentane [cytoplasm] + H+ [periplasm] + L-Lysine [periplasm] => 1,5-Diaminopentane [periplasm] + H+ [cytoplasm] + L-Lysine [cytoplasm]
   Genes: cadB [b4132]

284. L-lysine transport out via proton antiport (cytoplasm to periplasm)
   H+ [periplasm] + L-Lysine [cytoplasm] => H+ [cytoplasm] + L-Lysine [periplasm]
   Genes: argO [b2923]

285. L-lysine transport via ABC system (periplasm), EC 3.6.3.21
   ATP [cytoplasm] + H2O [cytoplasm] + L-Lysine [periplasm] => ADP [cytoplasm] + H+ [cytoplasm] + L-Lysine [cytoplasm] + Phosphate [cytoplasm]
   Genes: argT [b2310] and hisM [b2307] and hisP [b2306] and hisQ [b2308]

286. L-lysine transport in via proton symport (periplasm)
   H+ [periplasm] + L-Lysine [periplasm] => H+ [cytoplasm] + L-Lysine [cytoplasm]
   Genes: lysP [b2156]

287. citrate transport out via proton antiport (periplasm)
   Citrate [cytoplasm] + H+ [periplasm] => Citrate [periplasm] + H+ [cytoplasm]

288. Citrate transport via succinate antiport (periplasm)
   Citrate [periplasm] + Succinate [cytoplasm] => Citrate [cytoplasm] + Succinate [periplasm]
   Genes: citT [b0612]

289. succinate transport via proton symport (2 H) (periplasm)
   2 H+ [periplasm] + Succinate [periplasm] => 2 H+ [cytoplasm] + Succinate [cytoplasm]
   Genes: dctA [b3528]

290. succinate:aspartate antiporter (periplasm)
   L-Aspartate [periplasm] + Succinate [cytoplasm] => L-Aspartate [cytoplasm] + Succinate [periplasm]
   Genes: dcuA [b4138] or dcuB [b4123] or dcuC [b0621] Closed in the default model.

291. Succintate transport via proton symport (3 H) (periplasm)
   3 H+ [periplasm] + Succinate [periplasm] => 3 H+ [cytoplasm] + Succinate [cytoplasm]
   Genes: dcuB [b4123] or dcuA [b4138]

292. succinate transport out via proton antiport (periplasm)
   H+ [periplasm] + Succinate [cytoplasm] => H+ [cytoplasm] + Succinate [periplasm]

293. Tartrate/succinate antiporter (periplasm)
   Succinate [cytoplasm] + L-tartrate [periplasm] <=> Succinate [periplasm] + L-tartrate [cytoplasm]
   Genes: ttdT [b3063]

294. succinate:fumarate antiporter (periplasm)
   Fumarate [periplasm] + Succinate [cytoplasm] => Fumarate [cytoplasm] + Succinate [periplasm]
   Genes: dcuB [b4123] or dcuC [b0621] or dcuA [b4138] Closed in the default model.

295. succinate:malate antiporter (periplasm)
   L-Malate [periplasm] + Succinate [cytoplasm] => L-Malate [cytoplasm] + Succinate [periplasm]
   Genes: dcuA [b4138] or dcuB [b4123] or dcuC [b0621] Closed in the default model.

296. L-malate transport out via proton antiport (periplasm)
   H+ [periplasm] + L-Malate [cytoplasm] => H+ [cytoplasm] + L-Malate [periplasm]

297. Malate transport via proton symport (2 H) (periplasm)
   2 H+ [periplasm] + L-Malate [periplasm] => 2 H+ [cytoplasm] + L-Malate [cytoplasm]
   Genes: dctA [b3528]

298. Malate transport via proton symport (3 H) (periplasm)
   3 H+ [periplasm] + L-Malate [periplasm] => 3 H+ [cytoplasm] + L-Malate [cytoplasm]
   Genes: dcuB [b4123] or dcuA [b4138]

299. succinate:D-tartrate antiporter (periplasm)
   Succinate [cytoplasm] + D-tartrate [periplasm] => Succinate [periplasm] + D-tartrate [cytoplasm]
   Genes: dcuB [b4123] Closed in the default model.

300. D-carnitine transport via ABC system (periplasm)
   ATP [cytoplasm] + D-Carnitine [periplasm] + H2O [cytoplasm] => ADP [cytoplasm] + D-Carnitine [cytoplasm] + H+ [cytoplasm] + Phosphate [cytoplasm]
   Genes: proV [b2677] and proW [b2678] and proX [b2679]

301. D-carnitine outward transport (H+ antiport)
   D-Carnitine [periplasm] + H+ [periplasm] <=> D-Carnitine [cytoplasm] + H+ [cytoplasm]
   Genes: proP [b4111]

302. L-carnitine/D-carnitine antiporter (periplasm)
   D-Carnitine [cytoplasm] + L-Carnitine [periplasm] => D-Carnitine [periplasm] + L-Carnitine [cytoplasm]
   Genes: caiT [b0040]

303. L-cysteine export via ABC system (cytoplasm to periplasm), EC 3.6.3.21
   ATP [cytoplasm] + L-Cysteine [cytoplasm] + H2O [cytoplasm] => ADP [cytoplasm] + L-Cysteine [periplasm] + H+ [cytoplasm] + Phosphate [cytoplasm]
   Genes: cydC [b0886] and cydD [b0887]

304. L-cysteine uptake via ABC system (periplasm), EC 3.6.3.21
   ATP [cytoplasm] + L-Cysteine [periplasm] + H2O [cytoplasm] => ADP [cytoplasm] + L-Cysteine [cytoplasm] + H+ [cytoplasm] + Phosphate [cytoplasm]

305. L-cysteine export via facilitated transport
   L-Cysteine [cytoplasm] => L-Cysteine [periplasm]
   Genes: eamB [b2578] or eamA [b1533]

306. formate transport via proton symport (uptake only, periplasm)
   Formate [periplasm] + H+ [periplasm] => Formate [cytoplasm] + H+ [cytoplasm]
   Genes: focA [b0904] or focB [b2492]

307. formate transport via diffusion (cytoplasm to periplasm)
   Formate [cytoplasm] => Formate [periplasm]
   Genes: focA [b0904] or focB [b2492]

308. glutathione export via ABC system (cytoplasm to periplasm)
   ATP [cytoplasm] + Reduced glutathione [cytoplasm] + H2O [cytoplasm] => ADP [cytoplasm] + Reduced glutathione [periplasm] + H+ [cytoplasm] + Phosphate [cytoplasm]
   Genes: cydC [b0886] and cydD [b0887]

309. Reduced glutathione via ABC system (periplasm)
   ATP [cytoplasm] + Reduced glutathione [periplasm] + H2O [cytoplasm] => ADP [cytoplasm] + Reduced glutathione [cytoplasm] + H+ [cytoplasm] + Phosphate [cytoplasm]
   Genes: gsiA [b0829] and gsiB [b0830] and gsiC [b0831] and gsiD [b0832]

310. Indole transport via proton symport, irreversible (periplasm)
   H+ [cytoplasm] + Indole [cytoplasm] => H+ [periplasm] + Indole [periplasm]
   Genes: (acrE [b3265] and acrF [b3266]) and tolC [b3035]

311. Indole transport via proton symport, reversible (periplasm)
   H+ [periplasm] + Indole [periplasm] <=> H+ [cytoplasm] + Indole [cytoplasm]
   Genes: mtr [b3161]

312. Lactose transport via proton aniport (periplasm)
   H+ [periplasm] + Lactose [cytoplasm] => H+ [cytoplasm] + Lactose [periplasm]
   Genes: setB [b2170] or setA [b0070] or ydeA [b1528]

313. Lactose transport via proton symport (periplasm)
   H+ [periplasm] + Lactose [periplasm] <=> H+ [cytoplasm] + Lactose [cytoplasm]
   Genes: lacY [b0343]

314. melibiose transport in via symport (periplasm)
   H+ [periplasm] + Melibiose [periplasm] => H+ [cytoplasm] + Melibiose [cytoplasm]
   Genes: melB [b4120]

315. melibiose transport in via antiport (periplasm)
   H+ [periplasm] + Melibiose [cytoplasm] => H+ [cytoplasm] + Melibiose [periplasm]
   Genes: ydeA [b1528]

316. spermidine transport via ABC system (periplasm), EC 3.6.3.31
   ATP [cytoplasm] + H2O [cytoplasm] + Spermidine [periplasm] => ADP [cytoplasm] + H+ [cytoplasm] + Phosphate [cytoplasm] + Spermidine [cytoplasm]
   Genes: (potA [b1126] and potB [b1125] and potC [b1124] and potD [b1123]) or (ydcS [b1440] and ydcT [b1441] and ydcU [b1442] and ydcV [b1443])

317. spermidine transport out via proton antiport (periplasm)
   H+ [periplasm] + Spermidine [cytoplasm] => H+ [cytoplasm] + Spermidine [periplasm]
   Genes: mdtI [b1599] and mdtJ [b1600]

318. L-threonine transport via ABC system (periplasm)
   ATP [cytoplasm] + H2O [cytoplasm] + L-Threonine [periplasm] => ADP [cytoplasm] + H+ [cytoplasm] + Phosphate [cytoplasm] + L-Threonine [cytoplasm]
   Genes: livF [b3454] and livG [b3455] and livH [b3457] and livJ [b3460] and livM [b3456]

319. L-threonine efflux transport via proton antiport (periplasm)
   H+ [periplasm] + L-Threonine [cytoplasm] => H+ [cytoplasm] + L-Threonine [periplasm]
   Genes: rhtA [b0813] or rhtC [b3823]

320. L-threonine reversible transport via proton symport (periplasm)
   H+ [periplasm] + L-Threonine [periplasm] <=> H+ [cytoplasm] + L-Threonine [cytoplasm]
   Genes: tdcC [b3116]

321. L-threonine  via sodium symport (periplasm)
   Sodium [periplasm] + L-Threonine [periplasm] => Sodium [cytoplasm] + L-Threonine [cytoplasm]
   Genes: sstT [b3089]